Alanine, aspartate and glutamate metabolism in Lactiplantibacillus plantarum
Subsystem of 1590.4735 (emmamglass/ProbioticsAndWomensHealth), a genome-scale metabolic model of Lactiplantibacillus plantarum. It holds 21 reactions and 28 genes.
The model file names no subsystems; reactions are grouped by the subsystem or pathway that their identifiers have in BiGG, VMH, KEGG or MetaCyc, so a group may be only a fragment of its pathway.
Identifiers like lps:LPST_C0360 are KEGG genes, often of other species, which seem to stand in for this genome's matching genes.

1. 2-Oxoglutaramate amidohydrolase (rxn31885_c), EC 3.5.1.-, 3.5.1.111, 3.5.1.3
   2-Oxoglutaramate + H2O <-> NH3 + 2-Oxoglutarate  (cytosol)
   Genes: lps:LPST_C0360

2. ALT (rxn38029_c), EC 2.6.1.2
   2-Oxoglutarate + L-Alanine <-> Pyruvate + L-Glutamate  (cytosol)
   Genes: pcat:Pcatena_13930 or lrn:CMV25_06685

3. Gaba Transaminase (rxn27867_c), EC 2.6.1.19
   GABA + 2-Oxoglutarate <-> 4-Oxobutanoate + L-Glutamate  (cytosol)
   Genes: lre:Lreu_0199

4. Glutamate Dehydrogenase 2 (rxn27887_c), EC 1.4.1.3, 1.4.1.4
   H2O + NADP + L-Glutamate <-> NADPH + NH3 + 2-Oxoglutarate + H+  (cytosol)
   Genes: lps:LPST_C0940

5. 2-oxoglutarate-glutamate aminotransferase (rxn30355_c), EC 2.6.1.1
   2-Oxoglutarate + L-Aspartate <-> L-Glutamate + Oxaloacetate  (cytosol)
   Genes: nev:NTE_01950

6. Glucosamine--Fructose-6-Phosphate Aminotransferase (Isomerizing) (rxn32371_c), EC 2.6.1.16
   L-Glutamine + D-fructose-6-phosphate <-> L-Glutamate + D-Glucosamine phosphate  (cytosol)
   Genes: cwo:Cwoe_2523 or lps:LPST_C0643

7. GLUDC (rxn34786_c), EC 4.1.1.15
   L-Glutamate + H+ -> CO2 + GABA  (cytosol)
   Genes: lps:LPST_C2799

8. Glutamate-Ammonia Ligase (rxn19836_c), EC 6.3.1.2
   ATP + NH3 + L-Glutamate -> ADP + Phosphate + L-Glutamine + H+  (cytosol)
   Genes: lpl:lp_1581

9. GLUN (rxn30680_c), EC 3.5.1.2, 3.5.1.38, 6.3.5.4
   H2O + L-Glutamine -> NH3 + L-Glutamate  (cytosol)
   Genes: lps:LPST_C2220 or haxi:HAALTHF_04080n or lpj:JDM1_1500 or lps:LPST_C0433 or lpj:JDM1_2166 or lps:LPST_C1426 or lps:LPST_C0434

10. (S)-1-Pyrroline-5-Carboxylate:Nad+ Oxidoreductase (rxn00503_c), EC 1.5.1.12
   1-Pyrroline-5-carboxylate + 2 H2O + NAD <-> NADH + L-Glutamate + H+  (cytosol)

11. AS (rxn38046_c), EC 6.3.5.4
   H2O + ATP + L-Aspartate + L-Glutamine -> L-Asparagine + PPi + AMP + L-Glutamate + 2 H+  (cytosol)
   Genes: lps:LPST_C2537 or lps:LPST_C0788

12. L-Asparagine:2-oxo-acid aminotransferase (rxn05984_c), EC 2.6.1.14
   2-Oxo acid + L-Asparagine <-> L-Amino acid + 2-Oxosuccinamate  (cytosol)
   Genes: lhw:BSQ49_04805

13. 2-Oxosuccinamate amidohydrolase (rxn24177_c), EC 3.5.1.-, 3.5.1.3
   2-Oxosuccinamate + H2O <-> NH3 + Oxaloacetate  (cytosol)
   Genes: lps:LPST_C0360

14. ASNN (rxn30618_c), EC 3.5.1.1, 3.5.1.38
   H2O + L-Asparagine -> NH3 + L-Aspartate  (cytosol)
   Genes: lec:LGMK_02530 or lpl:lp_2738

15. L-Aspartate ammonia-lyase (rxn00347_c), EC 3.5.1.38, 4.3.1.1
   L-Aspartate <-> NH3 + Fumarate  (cytosol)
   Genes: lpl:lp_2830

16. 2-(Nomega-L-arginino)succinate arginine-lyase (fumarate-forming) (rxn27716_c), EC 4.3.2.1
   L-Argininosuccinate <-> L-Arginine + Fumarate  (cytosol)
   Genes: lpl:lp_0776

17. L-Aspartate:ammonia ligase (AMP-forming) (rxn00340_c), EC 6.3.1.1, 6.3.5.4
   ATP + NH3 + L-Aspartate -> PPi + AMP + 2 H+ + L-Asparagine  (cytosol)
   Genes: lps:LPST_C0767

18. Aspartate Racemase (rxn00348_c), EC 5.1.1.13
   L-Aspartate <-> D-Aspartate  (cytosol)
   Genes: lpl:lp_1523

19. ARGSS (rxn27717_c), EC 6.3.4.5
   ATP + L-Aspartate + Citrulline -> PPi + AMP + 2 H+ + L-Argininosuccinate  (cytosol)
   Genes: lpl:lp_0775

20. Succinate-Semialdehyde Dehydrogenase (Nad(P)+) (rxn32195_c), EC 1.2.1.16, 1.2.1.79
   H2O + NADP + 4-Oxobutanoate <-> NADPH + Succinate + 2 H+  (cytosol)
   Genes: lpl:lp_3092

21. Succinate-semialdehyde dehydrogenase (rxn31894_c), EC 1.2.1.16, 1.2.1.24
   H2O + NAD + 4-Oxobutanoate <-> NADH + Succinate + 2 H+  (cytosol)
   Genes: lpl:lp_3092